# Nitrogen cycle - Clostridium sp. AWRP
KEGG pathway clos01310
Organism: Clostridium sp. AWRP (Prokaryotes > Bacteria > Clostridia > Clostridium)
Genes are placed on KEGG's reference pathway by orthology. The organism may not use every step.
Class: Pathway map

## Reactions
* Nitrogen => Ammonia. 16 ATP + Nitrogen + 8 Reduced ferredoxin + 8 H+ + 16 H2O <=> 16 Orthophosphate + 16 ADP + 8 Oxidized ferredoxin + 2 Ammonia + Hydrogen (R05185, EC 1.18.6.1). Catalysed by nitrogenase molybdenum-iron protein alpha chain: nifD (DMR38_02115); nitrogenase iron protein NifH: nifH (DMR38_02100), DMR38_11925, DMR38_11960; nitrogenase molybdenum-iron protein beta chain: nifK (DMR38_02120).

## Modules complete in this genome
* Nitrogen fixation, nitrogen => ammonia (M00175)
